One subsystem of reduced_model_S36 (LewisLabUCSD/iCHO3K), a genome-scale metabolic model of an organism or community that the file does not name: 6 reactions and 4 genes.

1. hypothetical enyme, EC 3.1.3.74
   h2o + pyridoxamine 5'-phosphate -> phosphate + pyridoxamine  (cytosol)
   Genes: Phospho2 or Pdxp

2. pyridoxamine kinase, EC 2.7.1.35
   atp c10h12n5o13p3 + pyridoxamine -> proton + adp c10h12n5o10p2 + pyridoxamine 5'-phosphate  (cytosol)
   Genes: Pdxk or LOC100751202

3. Pyridoxine 5-phosphate phosphatase, EC 3.1.3.74
   h2o + pyridoxine 5'-phosphate -> phosphate + pyridoxine  (cytosol)
   Genes: Phospho2 or Pdxp

4. pyridoxine kinase, EC 2.7.1.35
   atp c10h12n5o13p3 + pyridoxine -> proton + adp c10h12n5o10p2 + pyridoxine 5'-phosphate  (cytosol)
   Genes: Pdxk or LOC100751202

5. pyridoxal kinase, EC 2.7.1.35
   atp c10h12n5o13p3 + pyridoxal -> proton + adp c10h12n5o10p2 + pyridoxal 5'-phosphate  (cytosol)
   Genes: Pdxk or LOC100751202

6. Pyridoxal 5-phosphate phosphatase, EC 3.1.3.74
   h2o + pyridoxal 5'-phosphate -> phosphate + pyridoxal  (cytosol)
   Genes: Phospho2 or Pdxp

Genes: Phospho2, Pdxp, Pdxk, LOC100751202

Subsystem: VITAMIN B6 METABOLISM